One subsystem of 1262822.0 (lanl/friendlyNets), a genome-scale metabolic model of Clostridium sp. CAG:571: 16 reactions and 1 gene.
The model file names no subsystems; reactions are grouped by the subsystem or pathway that their identifiers have in BiGG, VMH, KEGG or MetaCyc, so a group may be only a fragment of its pathway.

1. ATP:cobinamide Cobeta-adenosyltransferase, EC 2.5.1.17
   ATP + H+ + Cobinamide => Triphosphate + Adenosyl cobinamide  (cytosol)

2. Adenosyl cobinamide kinase, EC 2.7.1.156
   Adenosyl cobinamide + ATP => Adenosyl cobinamide phosphate + ADP + H+  (cytosol)

3. Adenosyl cobinamide phosphate guanyltransferase, EC 2.7.7.62
   GTP + Adenosyl cobinamide phosphate => Adenosylcobinamide-GDP + PPi + H+  (cytosol)

4. Adenosylcobalamin 5'-phosphate synthase, EC 2.7.8.26
   alpha-Ribazole + Adenosylcobinamide-GDP => H+ + GMP + Calomide  (cytosol)

5. Nicotinate-nucleotide:dimethylbenzimidazole phospho-D-ribosyltransferase, EC 2.4.2.21
   Nicotinate ribonucleotide + Dimethylbenzimidazole => H+ + Niacin + alpha-Ribazole 5'-phosphate  (cytosol)

6. alpha-ribazole 5-phosphate phosphatase, EC 3.1.3.73
   alpha-Ribazole 5'-phosphate + H2O => alpha-Ribazole + Phosphate  (cytosol)

7. 7(1)-hydroxychlorophyll-a:NADP+ oxidoreductase, EC 1.1.1.294
   7(1)-Hydroxychlorophyll a + NADP => Chlorophyll b + NADPH + H+  (cytosol)

8. L-Glutamate:tRNA(Glu) ligase (AMP-forming), EC 6.1.1.17, 6.1.1.24
   tRNA-Glu + ATP + L-Glutamate => L-Glutamyl-tRNA-Glu + PPi + AMP + H+  (cytosol)
   Genes: CDA16545.1

9. L-glutamate-semialdehyde: NADP+ oxidoreductase(L-glutamyl-tRNA(Glu)-forming), EC 1.2.1.70
   NADPH + H+ + L-Glutamyl-tRNA-Glu => NADP + L-Glutamate1-semialdehyde + tRNA-Glu  (cytosol)

10. (S)-4-Amino-5-oxopentanoate 4,5-aminomutase, EC 5.4.3.8
   L-Glutamate1-semialdehyde => 5-Aminolevulinate  (cytosol)

11. 5-aminolevulinate hydro-lyase (adding 5-aminolevulinate and cyclizing; porphobilinogen-forming), EC 4.2.1.24
   2 5-Aminolevulinate => 2 H2O + H+ + Porphobilinogen  (cytosol)

12. porphobilinogen:(4-[2-carboxyethyl]-3-[carboxymethyl]pyrrol-2-yl)methyltransferase (hydrolysing), EC 2.5.1.61, 4.3.1.8
   4 Porphobilinogen + H2O => Hydroxymethylbilane + 4 NH3  (cytosol)

13. Hydroxymethylbilane hydro-lyase(cyclizing), EC 4.2.1.75
   Hydroxymethylbilane => UroporphyrinogenIII + H2O  (cytosol)

14. S-Adenosyl-L-methionine:uroporphyrin-III C-methyltransferase, EC 2.1.1.107
   2 S-Adenosyl-L-methionine + UroporphyrinogenIII => 2 S-Adenosyl-homocysteine + H+ + Precorrin 2  (cytosol)

15. S-Adenosyl-L-methionine:uroporphyrin-III C-methyltransferase, EC 1.3.1.76
   Precorrin 2 + NAD => Sirohydrochlorin + NADH + 2 H+  (cytosol)

16. S-Adenosyl-L-methionine:uroporphyrin-III C-methyltransferase, EC 4.99.1.4
   Sirohydrochlorin + Fe2+ => 2 H+ + Siroheme  (cytosol)

Subsystem: Porphyrin and chlorophyll metabolism